2-Oxocarboxylic acid metabolism - Paracoccus saliphilus
KEGG pathway psap01210
Organism: Paracoccus saliphilus (Prokaryotes > Bacteria > Alphaproteobacteria > Paracoccus)
Derived from the reference map by orthology, which does not show that the pathway is active here.
Class: Pathway map

Valine/isoleucine biosynthesis, pyruvate => valine / 2-oxobutanoate => isoleucine (module M00019, complete in this genome):
Step 1: Pyruvate => (S)-2-Acetolactate. (S)-2-Acetolactate + CO2 <=> 2 Pyruvate (R00226, EC 2.2.1.6). Catalysed by acetolactate synthase I/II/III large subunit: JHX88_00680, JHX88_01795, JHX88_02160, JHX88_02295, JHX88_07370, JHX88_10885, JHX88_15935, JHX88_16955; acetolactate synthase I/III small subunit: ilvN (JHX88_16960).
Step 2: (S)-2-Acetolactate <=> 3-Hydroxy-3-methyl-2-oxobutanoic acid (R05071, EC 1.1.1.86). Catalysed by ketol-acid reductoisomerase: ilvC (JHX88_02680).
Step 3: 3-Hydroxy-3-methyl-2-oxobutanoic acid => (R)-2,3-Dihydroxy-3-methylbutanoate. (R)-2,3-Dihydroxy-3-methylbutanoate + NADP+ <=> 3-Hydroxy-3-methyl-2-oxobutanoic acid + NADPH + H+ (R04440, EC 1.1.1.86). Catalysed by ketol-acid reductoisomerase: ilvC.
  Alternative to steps 2-3: (S)-2-Acetolactate => (R)-2,3-Dihydroxy-3-methylbutanoate. (R)-2,3-Dihydroxy-3-methylbutanoate + NADP+ <=> (S)-2-Acetolactate + NADPH + H+ (R04439, EC 1.1.1.86). Catalysed by ketol-acid reductoisomerase: ilvC.
Step 4: (R)-2,3-Dihydroxy-3-methylbutanoate => 3-Methyl-2-oxobutanoic acid. (R)-2,3-Dihydroxy-3-methylbutanoate <=> 3-Methyl-2-oxobutanoic acid + H2O (R04441, EC 4.2.1.9). Catalysed by dihydroxy-acid dehydratase: ilvD (JHX88_15715).
Step 5: 3-Methyl-2-oxobutanoic acid <=> L-Valine. L-Valine + 2-Oxoglutarate <=> 3-Methyl-2-oxobutanoic acid + L-Glutamate (R01214, EC 2.6.1.42). Catalysed by branched-chain amino acid aminotransferase: JHX88_03825, JHX88_03910.
Step 6: New starting compound: 2-Oxobutanoate => (S)-2-Aceto-2-hydroxybutanoate. Pyruvate + 2-Oxobutanoate <=> (S)-2-Aceto-2-hydroxybutanoate + CO2 (R08648, EC 2.2.1.6). Catalysed by acetolactate synthase I/II/III large subunit: JHX88_00680, JHX88_01795, JHX88_02160, JHX88_02295, JHX88_07370, JHX88_10885, JHX88_15935, JHX88_16955; acetolactate synthase I/III small subunit: ilvN.
Step 7: (S)-2-Aceto-2-hydroxybutanoate <=> (R)-3-Hydroxy-3-methyl-2-oxopentanoate (R05069, EC 1.1.1.86). Catalysed by ketol-acid reductoisomerase: ilvC.
Step 8: (R)-3-Hydroxy-3-methyl-2-oxopentanoate => (R)-2,3-Dihydroxy-3-methylpentanoate. (R)-2,3-Dihydroxy-3-methylpentanoate + NADP+ <=> (R)-3-Hydroxy-3-methyl-2-oxopentanoate + NADPH + H+ (R05068, EC 1.1.1.86). Catalysed by ketol-acid reductoisomerase: ilvC.
Step 9: (R)-2,3-Dihydroxy-3-methylpentanoate => (S)-3-Methyl-2-oxopentanoic acid. (R)-2,3-Dihydroxy-3-methylpentanoate <=> (S)-3-Methyl-2-oxopentanoic acid + H2O (R05070, EC 4.2.1.9). Catalysed by dihydroxy-acid dehydratase: ilvD.
Step 10: (S)-3-Methyl-2-oxopentanoic acid <=> L-Isoleucine. L-Isoleucine + 2-Oxoglutarate <=> (S)-3-Methyl-2-oxopentanoic acid + L-Glutamate (R02199, EC 2.6.1.42). Catalysed by branched-chain amino acid aminotransferase: JHX88_03825, JHX88_03910.

Citrate cycle, first carbon oxidation, oxaloacetate => 2-oxoglutarate (module M00010, complete in this genome):
Step 1: Oxaloacetate + Acetyl-CoA => Citrate. Citrate + CoA <=> Acetyl-CoA + H2O + Oxaloacetate (R00351, EC 2.3.3.1). Catalysed by citrate synthase: JHX88_12645.
Step 2: Citrate => Isocitrate. Citrate <=> cis-Aconitate + H2O (R01325, EC 4.2.1.3). Catalysed by aconitate hydratase: acnA (JHX88_08405). Then: Isocitrate <=> cis-Aconitate + H2O (R01900, EC 4.2.1.3). Catalysed by aconitate hydratase: acnA. Alternatively: Citrate <=> Isocitrate (R01324, EC 4.2.1.3). Catalysed by aconitate hydratase: acnA.
Step 3: Isocitrate => 2-Oxoglutarate. Isocitrate + NADP+ <=> Oxalosuccinate + NADPH + H+ (R01899, EC 1.1.1.42). Catalysed by isocitrate dehydrogenase: JHX88_13970. Then: Oxalosuccinate <=> 2-Oxoglutarate + CO2 (R00268, EC 1.1.1.42). Catalysed by isocitrate dehydrogenase: JHX88_13970. Alternatively: Isocitrate + NADP+ <=> 2-Oxoglutarate + CO2 + NADPH + H+ (R00267, EC 1.1.1.42). Catalysed by isocitrate dehydrogenase: JHX88_13970.

Ornithine biosynthesis, glutamate => ornithine (module M00028, complete in this genome):
Step 1: L-Glutamate => N-Acetyl-L-glutamate. Acetyl-CoA + L-Glutamate <=> CoA + N-Acetyl-L-glutamate (R00259, EC 2.3.1.1). Catalysed by glutamate N-acetyltransferase / amino-acid N-acetyltransferase: argJ (JHX88_08125).
Step 2: N-Acetyl-L-glutamate => N-Acetyl-L-glutamate 5-phosphate. ATP + N-Acetyl-L-glutamate <=> ADP + N-Acetyl-L-glutamate 5-phosphate (R02649, EC 2.7.2.8). Catalysed by acetylglutamate kinase: argB (JHX88_02475).
Step 3: N-Acetyl-L-glutamate 5-phosphate => N-Acetyl-L-glutamate 5-semialdehyde. N-Acetyl-L-glutamate 5-semialdehyde + Orthophosphate + NADP+ <=> N-Acetyl-L-glutamate 5-phosphate + NADPH + H+ (R03443, EC 1.2.1.38). Catalysed by N-acetyl-gamma-glutamyl-phosphate reductase: argC (JHX88_00970).
Step 4: N-Acetyl-L-glutamate 5-semialdehyde => N-Acetylornithine. N-Acetylornithine + 2-Oxoglutarate <=> N-Acetyl-L-glutamate 5-semialdehyde + L-Glutamate (R02283, EC 2.6.1.11). Catalysed by acetylornithine/N-succinyldiaminopimelate aminotransferase: JHX88_18765.
Step 5: N-Acetylornithine => L-Ornithine. N-Acetylornithine + H2O <=> Acetate + L-Ornithine (R00669, EC 3.5.1.16). Catalysed by acetylornithine deacetylase: argE (JHX88_00450), JHX88_15930. Alternatively: N-Acetylornithine + L-Glutamate <=> L-Ornithine + N-Acetyl-L-glutamate (R02282, EC 2.3.1.35). Catalysed by glutamate N-acetyltransferase / amino-acid N-acetyltransferase: argJ.

Leucine biosynthesis, 2-oxoisovalerate => 2-oxoisocaproate (module M00432, complete in this genome):
Step 1: 3-Methyl-2-oxobutanoic acid + Acetyl-CoA => alpha-Isopropylmalate. alpha-Isopropylmalate + CoA <=> Acetyl-CoA + 3-Methyl-2-oxobutanoic acid + H2O (R01213, EC 2.3.3.13). Catalysed by 2-isopropylmalate synthase: JHX88_12460.
Step 2: alpha-Isopropylmalate => (2R,3S)-3-Isopropylmalate. alpha-Isopropylmalate <=> 2-Isopropylmaleate + H2O (R03968, EC 4.2.1.33). Catalysed by 3-isopropylmalate/(R)-2-methylmalate dehydratase large subunit: leuC (JHX88_06730); 3-isopropylmalate/(R)-2-methylmalate dehydratase small subunit: leuD (JHX88_06725). Then: (2R,3S)-3-Isopropylmalate <=> 2-Isopropylmaleate + H2O (R04001, EC 4.2.1.33). Catalysed by 3-isopropylmalate/(R)-2-methylmalate dehydratase large subunit: leuC; 3-isopropylmalate/(R)-2-methylmalate dehydratase small subunit: leuD.
Step 3: (2R,3S)-3-Isopropylmalate => 4-Methyl-2-oxopentanoate. (2R,3S)-3-Isopropylmalate + NAD+ <=> (2S)-2-Isopropyl-3-oxosuccinate + NADH + H+ (R04426, EC 1.1.1.85). Catalysed by 3-isopropylmalate dehydrogenase: leuB (JHX88_04005). Then: 4-Methyl-2-oxopentanoate + CO2 <=> (2S)-2-Isopropyl-3-oxosuccinate (R01652). Non-enzymatic.

Ectoine biosynthesis, aspartate => ectoine (module M00033, complete in this genome):
Step 1: L-Aspartate => 4-Phospho-L-aspartate. ATP + L-Aspartate <=> ADP + 4-Phospho-L-aspartate (R00480, EC 2.7.2.4). Catalysed by aspartate kinase: JHX88_01915, JHX88_04180.
Step 2: 4-Phospho-L-aspartate => L-Aspartate 4-semialdehyde. L-Aspartate 4-semialdehyde + Orthophosphate + NADP+ <=> 4-Phospho-L-aspartate + NADPH + H+ (R02291, EC 1.2.1.11). Catalysed by aspartate-semialdehyde dehydrogenase: JHX88_01195.
Step 3: L-Aspartate 4-semialdehyde => L-2,4-Diaminobutanoate. L-Glutamate + L-Aspartate 4-semialdehyde <=> 2-Oxoglutarate + L-2,4-Diaminobutanoate (R06977, EC 2.6.1.76). Catalysed by diaminobutyrate-2-oxoglutarate transaminase: ectB (JHX88_04170).
Step 4: L-2,4-Diaminobutanoate => N(gamma)-Acetyldiaminobutyrate. L-2,4-Diaminobutanoate + Acetyl-CoA <=> N(gamma)-Acetyldiaminobutyrate + CoA (R06978, EC 2.3.1.178). Catalysed by L-2,4-diaminobutyric acid acetyltransferase: ectA (JHX88_04165).
Step 5: N(gamma)-Acetyldiaminobutyrate => Ectoine. N(gamma)-Acetyldiaminobutyrate <=> H2O + Ectoine (R06979, EC 4.2.1.108). Catalysed by L-ectoine synthase: JHX88_04175.

Isoleucine biosynthesis, pyruvate => 2-oxobutanoate (module M00535, partly present):
Step 1: Pyruvate => (R)-2-Methylmalate. Reaction R07399. No gene is listed for this step.
Step 2: (R)-2-Methylmalate => 2-Methylmaleate. (R)-2-Methylmalate <=> 2-Methylmaleate + H2O (R03896, EC 4.2.1.35). Catalysed by 3-isopropylmalate/(R)-2-methylmalate dehydratase large subunit: leuC; 3-isopropylmalate/(R)-2-methylmalate dehydratase small subunit: leuD.
Step 3: 2-Methylmaleate => D-erythro-3-Methylmalate. 2-Methylmaleate + H2O <=> D-erythro-3-Methylmalate (R03898, EC 4.2.1.35). Catalysed by 3-isopropylmalate/(R)-2-methylmalate dehydratase large subunit: leuC; 3-isopropylmalate/(R)-2-methylmalate dehydratase small subunit: leuD.
Step 4: D-erythro-3-Methylmalate => 2-Oxobutanoate. 2-Oxobutanoate + CO2 + NADH + H+ <=> D-erythro-3-Methylmalate + NAD+ (R00994, EC 1.1.1.85). Catalysed by 3-isopropylmalate dehydrogenase: leuB.

Further reactions:
  Links 2-Oxoglutarate + L-Phenylalanine and L-Glutamate + Phenylpyruvate. L-Phenylalanine + 2-Oxoglutarate <=> Phenylpyruvate + L-Glutamate (R00694, EC 2.6.1.1). Catalysed by aspartate aminotransferase: JHX88_08035, JHX88_11545; aspartate aminotransferase: JHX88_01255.
  Links 2-Oxoglutarate + L-Tyrosine and L-Glutamate + 3-(4-Hydroxyphenyl)pyruvate. L-Tyrosine + 2-Oxoglutarate <=> 3-(4-Hydroxyphenyl)pyruvate + L-Glutamate (R00734, EC 2.6.1.1). Catalysed by aspartate aminotransferase: JHX88_08035, JHX88_11545; aspartate aminotransferase: JHX88_01255.
  2-Oxoglutarate => Succinyl-CoA. 2-Oxoglutarate + CoA + NAD+ <=> Succinyl-CoA + CO2 + NADH + H+ (R08549, EC 1.2.1.105). Catalysed by 2-oxoglutarate dehydrogenase E1 component: JHX88_13575; dihydrolipoyl dehydrogenase: lpdA (JHX88_10845), lpdA (JHX88_13600), lpdA (JHX88_14170); 2-oxoglutarate dehydrogenase E2 component (dihydrolipoamide succinyltransferase): odhB (JHX88_13580).
  2-Oxoadipate => Glutaryl-CoA. 2-Oxoadipate + CoA + NAD+ <=> Glutaryl-CoA + CO2 + NADH + H+ (R01933, EC 1.2.1.-). Catalysed by dihydrolipoyl dehydrogenase: lpdA; 2-oxoglutarate dehydrogenase E2 component (dihydrolipoamide succinyltransferase): odhB.
  Pyruvate => Acetyl-CoA. Pyruvate + CoA + NAD+ <=> Acetyl-CoA + CO2 + NADH + H+ (R00209, EC 1.2.1.104). Catalysed by pyruvate dehydrogenase E1 component subunit alpha: pdhA (JHX88_04360); pyruvate dehydrogenase E1 component subunit beta: JHX88_04355; pyruvate dehydrogenase E1 component: mdeB (JHX88_10855), JHX88_21850; dihydrolipoyl dehydrogenase: lpdA; pyruvate dehydrogenase E2 component (dihydrolipoyllysine-residue acetyltransferase): JHX88_04350, JHX88_10850.
  3-Methyl-2-oxobutanoic acid => 2-Methylpropanoyl-CoA. 3-Methyl-2-oxobutanoic acid + CoA + NAD+ <=> 2-Methylpropanoyl-CoA + CO2 + NADH + H+ (R01210, EC 1.2.1.25). Catalysed by dihydrolipoyl dehydrogenase: lpdA.
  2-Oxobutanoate <=> (S)-2-Aminobutanoate. (S)-2-Aminobutanoate + 2-Oxoglutarate <=> 2-Oxobutanoate + L-Glutamate (R10991, EC 2.6.1.42). Catalysed by branched-chain amino acid aminotransferase: JHX88_03825, JHX88_03910.
  (S)-3-Methyl-2-oxopentanoic acid => (S)-2-Methylbutanoyl-CoA. (S)-3-Methyl-2-oxopentanoic acid + CoA + NAD+ <=> (S)-2-Methylbutanoyl-CoA + CO2 + NADH + H+ (R03171, EC 1.2.1.25). Catalysed by dihydrolipoyl dehydrogenase: lpdA.
  Oxaloacetate <=> L-Aspartate. L-Aspartate + 2-Oxoglutarate <=> Oxaloacetate + L-Glutamate (R00355, EC 2.6.1.1). Catalysed by aspartate aminotransferase: JHX88_08035, JHX88_11545; aspartate aminotransferase: JHX88_01255.
  alpha-Isopropylmalate => (2R,3S)-3-Isopropylmalate. (2R,3S)-3-Isopropylmalate <=> alpha-Isopropylmalate (R10170, EC 4.2.1.33). Catalysed by 3-isopropylmalate/(R)-2-methylmalate dehydratase large subunit: leuC; 3-isopropylmalate/(R)-2-methylmalate dehydratase small subunit: leuD.
  (2R,3S)-3-Isopropylmalate => 4-Methyl-2-oxopentanoate. (2R,3S)-3-Isopropylmalate + NAD+ <=> 4-Methyl-2-oxopentanoate + CO2 + NADH + H+ (R10052, EC 1.1.1.85). Catalysed by 3-isopropylmalate dehydrogenase: leuB.
  4-Methyl-2-oxopentanoate <=> L-Leucine. L-Leucine + 2-Oxoglutarate <=> 4-Methyl-2-oxopentanoate + L-Glutamate (R01090, EC 2.6.1.42). Catalysed by branched-chain amino acid aminotransferase: JHX88_03825, JHX88_03910.
  4-Methyl-2-oxopentanoate => 3-Methylbutanoyl-CoA. 4-Methyl-2-oxopentanoate + CoA + NAD+ <=> 3-Methylbutanoyl-CoA + CO2 + NADH + H+ (R01651, EC 1.2.1.25). Catalysed by dihydrolipoyl dehydrogenase: lpdA.
  L-Alanine <=> Pyruvate. L-Alanine + Glyoxylate <=> Pyruvate + Glycine (R00369, EC 2.6.1.44). Catalysed by alanine-glyoxylate transaminase / serine-glyoxylate transaminase / serine-pyruvate transaminase: JHX88_05840, JHX88_08080.
  2-(2'-Methylthio)ethylmalic acid <=> 3-(2'-Methylthio)ethylmalic acid (R08620, EC 4.2.1.170). Catalysed by 3-isopropylmalate/(R)-2-methylmalate dehydratase large subunit: leuC.
  Links 2-Oxo-5-methylthiopentanoic acid and Homomethionine. 2-Oxo-5-methylthiopentanoic acid + L-Amino acid <=> Homomethionine + 2-Oxo acid (R08622, EC 2.6.1.-). Catalysed by branched-chain amino acid aminotransferase: JHX88_03825, JHX88_03910.
  2-(3'-Methylthio)propylmalic acid <=> 3-(3'-Methylthio)propylmalic acid (R08624, EC 4.2.1.170). Catalysed by 3-isopropylmalate/(R)-2-methylmalate dehydratase large subunit: leuC.
  Links 2-Oxo-6-methylthiohexanoic acid and Dihomomethionine. 2-Oxo-6-methylthiohexanoic acid + L-Amino acid <=> Dihomomethionine + 2-Oxo acid (R08626, EC 2.6.1.-). Catalysed by branched-chain amino acid aminotransferase: JHX88_03825, JHX88_03910.
  2-(4'-Methylthio)butylmalic acid <=> 3-(4'-Methylthio)butylmalic acid (R08628, EC 4.2.1.170). Catalysed by 3-isopropylmalate/(R)-2-methylmalate dehydratase large subunit: leuC.
  2-(5'-Methylthio)pentylmalic acid <=> 3-(5'-Methylthio)pentylmalic acid (R08634, EC 4.2.1.170). Catalysed by 3-isopropylmalate/(R)-2-methylmalate dehydratase large subunit: leuC.
  2-(6'-Methylthio)hexylmalic acid <=> 3-(6'-Methylthio)hexylmalic acid (R08641, EC 4.2.1.170). Catalysed by 3-isopropylmalate/(R)-2-methylmalate dehydratase large subunit: leuC.
  2-(7'-Methylthio)heptylmalic acid <=> 3-(7'-Methylthio)heptylmalic acid (R08645, EC 4.2.1.170). Catalysed by 3-isopropylmalate/(R)-2-methylmalate dehydratase large subunit: leuC.

Modules complete in this genome:
  Valine/isoleucine biosynthesis, pyruvate => valine / 2-oxobutanoate => isoleucine (M00019)
  Ornithine biosynthesis, glutamate => ornithine (M00028)
  Ectoine biosynthesis, aspartate => ectoine (M00033)
  Citrate cycle, first carbon oxidation, oxaloacetate => 2-oxoglutarate (M00010)
  Citrate cycle, second carbon oxidation, 2-oxoglutarate => oxaloacetate (M00011)
  Leucine biosynthesis, 2-oxoisovalerate => 2-oxoisocaproate (M00432)
  Pyruvate oxidation, pyruvate => acetyl-CoA (M00307)
